One subsystem of ML_bin_13_pep (JianfengLiu1/Biohydrogen_GEMs_iMeta), a genome-scale metabolic model of an organism or community that the file does not name: 8 reactions and 7 genes.
The model file names no subsystems; reactions are grouped by the subsystem or pathway that their identifiers have in BiGG, VMH, KEGG or MetaCyc, so a group may be only a fragment of its pathway.

1. AAAN
   Acetaldehyde + Acetyl-CoA + H+ + NADH <-> S-acetoin + CoA + NAD+  (cytosol)
   Genes: ML_bin_13_GM000011 and ML_bin_13_GM000196

2. 3-HYDROXYBUTYRATE-DEHYDROGENASE-RXN, EC 1.1.1.30
   (R)-3-Hydroxybutanoate + NAD+ <-> Acetoacetate + H+ + NADH  (cytosol)
   Genes: ML_bin_13_GM000181
   Rhea 20521, 20522; KEGG R01361; MetaNetX MNXR96232

3. R R  butanediol dehydrogenase, EC 1.1.1.4
   R R 2 3 Butanediol + NAD+ <-> R Acetoin + H+ + NADH  (cytosol)
   Genes: ML_bin_13_GM000336 or ML_bin_13_GM000398 or ML_bin_13_GM000857
   MetaNetX MNXR96327

4. Acetoin dehydrogenase, EC 1.1.1.303
   R Acetoin + NAD+ -> Diacetyl + H+ + NADH  (cytosol)
   Genes: ML_bin_13_GM000181
   Rhea 22900, 22901; KEGG R02855; MetaNetX MNXR95419

5. ACTD_1
   Diacetyl + NADH + H+ -> R Acetoin + NAD+  (cytosol)
   Genes: ML_bin_13_GM001539

6. Acetoin dehydrogenase
   R Acetoin + NADP+ -> Diacetyl + H+ + NADPH  (cytosol)
   Genes: ML_bin_13_GM000181
   KEGG R02856; MetaNetX MNXR95421

7. SAOR
   Diacetyl + NADH + H+ -> S-acetoin + NAD+  (cytosol)
   Genes: ML_bin_13_GM001539

8. HCO3 equilibration reaction, EC 4.2.1.1
   CO2 + H2O <-> H+ + Bicarbonate  (cytosol)
   Genes: none (spontaneous)
   Rhea 10748, 10749; KEGG R00132, R10092; MetaNetX MNXR100482

Subsystem: Butanoate metabolism